One subsystem of 553199.9 (emmamglass/Bacterial_Pathogens_GENRE_Database), a genome-scale metabolic model of Cutibacterium acnes SK137: 87 reactions and 92 genes.
The model file names no subsystems; reactions are grouped by the subsystem or pathway that their identifiers have in BiGG, VMH, KEGG or MetaCyc, so a group may be only a fragment of its pathway.
The model names genes by KEGG entries, such as sbag:UW38_C0001G0128. These are probably homologs, not this organism's own genes.

reaction | equation | compartment | EC | gene rule | PMID
Deoxyadenosine 5'-Triphosphate:Dna Deoxynucleotidyltransferase (Dna-Directed) | PPi -> dATP | cytosol | 2.7.7.7 | sbag:UW38_C0001G0128 or mesp:C1M53_11155 or kbs:EPA93_43445 or cste:H3L98_02100 or pac:PPA0204 or sfu:Sfum_2789 or pak:HMPREF0675_3789 or pak:HMPREF0675_4211 or cau:Caur_1621 or bch:Bcen2424_6832 or pak:HMPREF0675_3843 or gen:GM3709_3699 or pak:HMPREF0675_3955 or pak:HMPREF0675_3001 or pak:HMPREF0675_4780 or pak:HMPREF0675_3290 | -
Dadp Phosphotransferase | ATP + dADP <-> ADP + dATP | cytosol | 2.7.4.6 | pak:HMPREF0675_3888 | -
dATP:pyruvate 2-O-phosphotransferase | Phosphoenolpyruvate + H+ + dADP <-> Pyruvate + dATP | cytosol | 2.7.1.40 | pak:HMPREF0675_3837 | -
GTP:pyruvate 2-O-phosphotransferase | GDP + Phosphoenolpyruvate + H+ <-> Pyruvate + GTP | cytosol | 2.7.1.40 | pak:HMPREF0675_3837 | -
dATP:pyruvate O2-phosphotransferase | Phosphoenolpyruvate + H+ + dGDP <-> Pyruvate + dGTP | cytosol | 2.7.1.40 | pak:HMPREF0675_3837 | -
2'-Deoxyguanosine 5'-triphosphate diphosphohydrolase | H2O + dGTP -> PPi + 2 H+ + dGMP | cytosol | 3.6.1.-, 3.6.1.19 | cst:CLOST_0588 or pak:HMPREF0675_4723 or pac:PPA0543 | -
2'-Deoxyguanosine 5'-monophosphate phosphohydrolase | dGMP + H2O -> Phosphate + Deoxyguanosine | cytosol | 3.1.3.5 | orm:HTY61_18995 or cub:BJK06_09570 or bana:BARAN1_0251 or bln:Blon_2163 or pac:PPA2097 or pak:HMPREF0675_5149 | -
dGTP triphosphohydrolase | H2O + dGTP <-> Deoxyguanosine + H+ + Triphosphate | cytosol | 3.1.5.1 | pac:PPA0955 | -
Dgmp Phosphotransferase | ATP + H+ + dGMP <-> ADP + dGDP | cytosol | 2.7.4.12, 2.7.4.8 | plak:A1s21155_03550 or pac:PPA1190 | -
2'-Deoxyguanosine 5'-diphosphate:oxidized-thioredoxin | GDP + trdrd <-> dGDP + H2O + trdox | cytosol | 1.17.4.1 | nbv:T478_1341 or pak:HMPREF0675_4085 or pac:PPA2122 or pak:HMPREF0675_5178 | -
Dgdp Phosphotransferase | ATP + dGDP <-> ADP + dGTP | cytosol | 2.7.4.6 | pak:HMPREF0675_3888 | -
2'-Deoxyadenosine 5'-diphosphate:oxidized-thioredoxin | ADP + trdrd <-> dADP + H2O + trdox | cytosol | 1.17.4.1 | nbv:T478_1341 or pak:HMPREF0675_4085 or pac:PPA2122 or pak:HMPREF0675_5178 | -
Atp:Damp Phosphotransferase | ATP + H+ + dAMP <-> ADP + dADP | cytosol | 2.7.4.11, 2.7.4.3 | pak:HMPREF0675_4889 | -
Deoxyguanosine 5'-Triphosphate:Dna Deoxynucleotidyltransferase (Dna-Directed) | PPi -> dGTP | cytosol | 2.7.7.7 | sbag:UW38_C0001G0128 or mesp:C1M53_11155 or kbs:EPA93_43445 or cste:H3L98_02100 or pac:PPA0204 or sfu:Sfum_2789 or pak:HMPREF0675_3789 or pak:HMPREF0675_4211 or cau:Caur_1621 or bch:Bcen2424_6832 or pak:HMPREF0675_3843 or gen:GM3709_3699 or pak:HMPREF0675_3955 or pak:HMPREF0675_3001 or pak:HMPREF0675_4780 or pak:HMPREF0675_3290 | -
Sulfate Adenylyltransferase | APS + PPi -> Sulfate + ATP | cytosol | 2.7.7.4 | brk:CWS35_01960 or nio:NITINOP_1277 or aol:S58_11700 or dvn:HQ394_03370 or rop:ROP_09870 | -
Adenylylsulfate Kinase | ATP + APS <-> 3-phosphoadenylylsulfate + ADP + H+ | cytosol | 2.7.1.25 | brk:CWS35_01960 or nio:NITINOP_1277 or aol:S58_11700 or dvn:HQ394_03370 or rop:ROP_09870 | -
Polyribonucleotide:Phosphate Guanylyltransferase | Phosphate -> GDP | cytosol | 2.7.7.8 | pak:HMPREF0675_4538 | -
Polyribonucleotide:Phosphate Adenylyltransferase | Phosphate -> ADP | cytosol | 2.7.7.8 | pak:HMPREF0675_4538 | -
Adenylate Cyclase, Nucleus | ATP -> cAMP + PPi + H+ | cytosol | 4.6.1.1 | mmic:RN08_1798 or lfs:HFV01_24045 or fre:Franean1_6440 or aba:Acid345_2395 or bof:FQV39_14950 or pser:ABRG53_2269 or msl:Msil_1887 or emx:FKV68_21460 or fri:FraEuI1c_6737 | -
Guanylate Cyclase, Nucleus | GTP -> cGMP + PPi + H+ | cytosol | 4.6.1.1, 4.6.1.2 | mmic:RN08_1798 or lfs:HFV01_24045 or fre:Franean1_6440 or aba:Acid345_2395 or bof:FQV39_14950 or pser:ABRG53_2269 or msl:Msil_1887 or emx:FKV68_21460 or fri:FraEuI1c_6737 | -
P1,P4-Bis(5'-nucleosyl)-tetraphosphate nucleotidohydrolase | XppppX + H2O -> XTP + H+ + XMP | cytosol | 3.6.1.17 | tth:TT_C1859 | -
Xanthosine 5'-Phosphate Phosphohydrolase | H2O + XMP -> Phosphate + Xanthosine | cytosol | 3.1.3.5 | orm:HTY61_18995 or cub:BJK06_09570 or bana:BARAN1_0251 or bln:Blon_2163 or pac:PPA2097 or pak:HMPREF0675_5149 | -
RXN0-363 | H2O + Xanthosine <-> D-Ribose + XAN | cytosol | 3.2.2.1, 3.2.2.8 | pak:HMPREF0675_5127 | -
Xanthosine:Orthophosphate Ribosyltransferase | XAN + Ribose 1-phosphate -> Xanthosine + Phosphate | cytosol | 2.4.2.-, 2.4.2.1 | pak:HMPREF0675_4775 | -
Xmp:Pyrophosphate Phosphoribosyltransferase | PRPP + XAN -> XMP + PPi + H+ | cytosol | 2.4.2.22, 2.4.2.8 | pac:PPA0259 or cpaf:C6V80_01395 | -
IMP dehydrogenase | H2O + NAD + IMP <-> NADH + H+ + XMP | cytosol | 1.1.1.205 | pak:HMPREF0675_4825 or pac:PPA0708 or pac:PPA1767 | -
Gmp Synthetase | ATP + NH3 + XMP -> PPi + AMP + 3 H+ + GMP | cytosol | 6.3.4.1, 6.3.5.2 | orz:FNH13_05505 or pak:HMPREF0675_4821 | -
5'-AMP nucleotidase | H2O + GMP <-> Phosphate + Guanosine | cytosol | 3.1.3.5 | orm:HTY61_18995 or cub:BJK06_09570 or bana:BARAN1_0251 or bln:Blon_2163 or pac:PPA2097 or pak:HMPREF0675_5149 | -
Guanosine ribohydrolase | H2O + Guanosine <-> Guanine + beta-D-Ribofuranose | cytosol | 3.2.2.1 | pak:HMPREF0675_5127 | -
Deoxyguanosine:orthophosphate ribosyltransferase | Guanine + deoxyribose-1-phosphate -> Deoxyguanosine + Phosphate | cytosol | 2.4.2.1, 2.4.2.4 | pak:HMPREF0675_4775 | -
Purine Nucleoside Phosphorylase | Guanine + Ribose 1-phosphate -> Guanosine + Phosphate | cytosol | 2.4.2.1, 2.4.2.15 | pak:HMPREF0675_4775 | -
Diphosphate 5-Phospho-Alpha-D-Ribosyltransferase | PRPP + Guanine -> GMP + PPi + H+ | cytosol | 2.4.2.22, 2.4.2.7, 2.4.2.8 | pac:PPA0259 or cpaf:C6V80_01395 or pak:HMPREF0675_4225 or syf:Synpcc7942_2454 | -
Guanylate Kinase | ATP + H+ + GMP <-> ADP + GDP | cytosol | 2.7.4.8 | plak:A1s21155_03550 or pac:PPA1190 | -
Guanine Deaminase | H2O + H+ + Guanine -> NH3 + XAN | cytosol | 3.5.4.3 | rru:Rru_A0650 | -
Inosinase | H2O + Inosine <-> HYXN + beta-D-Ribofuranose | cytosol | 3.2.2.1, 3.2.2.2 | pak:HMPREF0675_5127 | -
Inosine:Phosphate Alpha-D-Ribosyltransferase | HYXN + Ribose 1-phosphate -> Inosine + Phosphate | cytosol | 2.4.2.1, 2.4.2.15 | pak:HMPREF0675_4775 | -
Adenosine Deaminase | H2O + H+ + Adenosine <-> NH3 + Inosine | cytosol | 3.5.4.4 | pav:TIA2EST22_11140 | -
5'-AMP nucleotidase | H2O + IMP <-> Phosphate + Inosine | cytosol | 3.1.3.5, 3.1.3.99 | orm:HTY61_18995 or cub:BJK06_09570 or bana:BARAN1_0251 or bln:Blon_2163 or pac:PPA2097 or pak:HMPREF0675_5149 | -
Deoxyinosine:orthophosphate ribosyltransferase | HYXN + deoxyribose-1-phosphate -> Deoxyinosine + Phosphate | cytosol | 2.4.2.1, 2.4.2.4 | pak:HMPREF0675_4775 | -
Deoxyadenosine Aminohydrolase | H2O + H+ + Deoxyadenosine <-> NH3 + Deoxyinosine | cytosol | 3.5.4.4 | pav:TIA2EST22_11140 | -
Hypoxanthine Phosphoribosyltransferase | PRPP + HYXN -> IMP + PPi + H+ | cytosol | 2.4.2.8 | pac:PPA0259 | -
ADENYLOSUCCINATE-SYNTHASE-RXN | GTP + L-Aspartate + IMP -> Phosphate + GDP + 2 H+ + Adenylosuccinate | cytosol | 6.3.4.4 | pak:HMPREF0675_5059 | -
6-N-(1,2-dicarboxyethyl)AMP AMP-lyase | Adenylosuccinate <-> AMP + Fumarate | cytosol | 4.3.2.2 | pak:HMPREF0675_5057 | -
6-N-(1,2-Dicarboxyethyl)Amp Amp-Lyase | SAICAR <-> AICAR + Fumarate | cytosol | 4.3.2.2 | pak:HMPREF0675_5057 | -
10-Formyltetrahydrofolate:5'-phosphoribosyl-5-amino-4- | 10-Formyltetrahydrofolate + AICAR <-> FAICAR + Tetrahydrofolate | cytosol | 2.1.2.3 | pac:PPA1747 | -
Phosphoribosylglycinamide Formyltransferase | 10-Formyltetrahydrofolate + GAR <-> H+ + Tetrahydrofolate + N-Formyl-GAR | cytosol | 2.1.2.2 | pac:PPA1748 | -
Phosphoribosylformylglycinamidine Synthase | N-Formyl-GAR + H2O + ATP + L-Glutamine -> 5'-Phosphoribosylformylglycinamidine + ADP + Phosphate + L-Glutamate + H+ | cytosol | 6.3.5.3 | opr:Ocepr_0685 | -
Phosphoribosylformylglycinamidine Cyclo-Ligase | ATP + 5'-Phosphoribosylformylglycinamidine <-> AIR + ADP + Phosphate + H+ | cytosol | 6.3.3.1 | pac:PPA1969 | -
5-Amino-1-(5-Phospho-D-Ribosyl)Imidazole:Carbon-Dioxide Ligase (Adp-Forming) | ATP + H2CO3 + AIR -> 5-phosphoribosyl-5-carboxyaminoimidazole + ADP + Phosphate + 2 H+ | cytosol | 6.3.4.18 | pak:HMPREF0675_4754 | -
IMP 1,2-hydrolase (decyclizing) | FAICAR -> H2O + IMP | cytosol | 2.1.2.3, 3.5.4.10 | pac:PPA1747 | -
N-Ribosyladenine Ribohydrolase | H2O + Adenosine <-> Adenine + beta-D-Ribofuranose | cytosol | 3.2.2.1, 3.2.2.7 | pak:HMPREF0675_5127 | -
Purine Nucleoside Phosphorylase | Adenosine + Phosphate <-> Adenine + Ribose 1-phosphate | cytosol | 2.4.2.1 | pak:HMPREF0675_4775 | -
Deoxyadenosine:orthophosphate ribosyltransferase | Adenine + deoxyribose-1-phosphate -> Deoxyadenosine + Phosphate | cytosol | 2.4.2.1 | pak:HMPREF0675_4775 | -
ADENPRIBOSYLTRAN-RXN | PRPP + Adenine -> PPi + AMP + H+ | cytosol | 2.4.2.7, 2.4.2.8 | pac:PPA0259 or pak:HMPREF0675_4225 or syf:Synpcc7942_2454 | -
GMP synthase | H2O + ATP + L-Glutamine + XMP -> PPi + AMP + L-Glutamate + 3 H+ + GMP | cytosol | 6.3.5.2 | orz:FNH13_05505 or pak:HMPREF0675_4821 | -
XTP pyrophosphohydrolase | XTP + H2O -> PPi + 2 H+ + XMP | cytosol | 3.6.1.-, 3.6.1.19, 3.6.1.66 | cst:CLOST_0588 or pak:HMPREF0675_4723 or pac:PPA0543 | -
Bis(5'-Nucleosyl)-Tetraphosphatase (Asymmetrical) | GppppG + H2O -> GTP + H+ + GMP | cytosol | 3.6.1.17 | tth:TT_C1859 | -
Gtp Diphosphokinase | ATP + GTP <-> Guanosine 5'-triphosphate,3'-diphosphate + AMP + 2 H+ | cytosol | 2.7.6.5 | pak:HMPREF0675_4227 | -
Guanosine-5'-Triphosphate,3'-Diphosphate Pyrophosphatase | H2O + Guanosine 5'-triphosphate,3'-diphosphate -> Phosphate + H+ + Guanosine 3',5'-bis(diphosphate) | cytosol | 3.6.1.11, 3.6.1.40 | pac:PPA0548 or teh:GKE56_16120 | -
Guanosine-3',5'-bis(diphosphate) 3'-pyrophosphohydrolase | Guanosine 3',5'-bis(diphosphate) + H2O -> PPi + GDP | cytosol | 3.1.7.2 | pak:HMPREF0675_4227 | -
Glutamine Ribosylpyrophosphate 5-Phosphate Amidotransferase | H2O + L-Glutamine + PRPP -> 5-Phosphoribosylamine + PPi + L-Glutamate + H+ | cytosol | 2.4.2.14 | pac:PPA1970 | -
Phosphoribosylglycinamide Synthetase | ATP + Glycine + 5-Phosphoribosylamine -> GAR + ADP + Phosphate + H+ | cytosol | 6.3.4.13 | pak:HMPREF0675_5058 | -
5'-Nucleotidase | H2O + AMP -> Phosphate + Adenosine | cytosol | 3.1.3.5 | orm:HTY61_18995 or cub:BJK06_09570 or bana:BARAN1_0251 or bln:Blon_2163 or pac:PPA2097 or pak:HMPREF0675_5149 | -
2'-Deoxyadenosine 5'-monophosphate phosphohydrolase | dAMP + H2O -> Phosphate + Deoxyadenosine | cytosol | 3.1.3.5 | orm:HTY61_18995 or cub:BJK06_09570 or bana:BARAN1_0251 or bln:Blon_2163 or pac:PPA2097 or pak:HMPREF0675_5149 | -
5-carboxyamino-1-(5-phospho-D-ribosyl)imidazole carboxymutase | 5'-Phosphoribosyl-4-carboxy-5-aminoimidazole -> 5-phosphoribosyl-5-carboxyaminoimidazole + H+ | cytosol | 5.4.99.18 | pak:HMPREF0675_4753 | -
Phosphoribosylaminoimidazole-Succinocarboxamide Synthetase | ATP + L-Aspartate + 5'-Phosphoribosyl-4-carboxy-5-aminoimidazole -> ADP + Phosphate + 2 H+ + SAICAR | cytosol | 6.3.2.6 | pra:PALO_01055 | -
APS:ATP adenylyltransferase | ATP + APS -> Sulfate + H+ + AppppA | cytosol | 2.7.7.53 | pak:HMPREF0675_4140 | -
P1,P4-Bis(5'-Adenosyl)-Tetraphosphate Adenylohydrolase | AppppA + H2O <-> ATP + AMP + H+ | cytosol | 3.6.1.17, 3.6.1.61 | tth:TT_C1859 | -
ADP:ATP adenylyltransferase | ATP + ADP -> Phosphate + H+ + AppppA | cytosol | 2.7.7.53 | pak:HMPREF0675_4140 | -
2',3'-Cyclic GMP 3'-nucleotidohydrolase | 2',3'-Cyclic GMP + H2O <-> Gp + H+ | cytosol | 3.1.4.16 | dge:Dgeo_0627 or pak:HMPREF0675_4924 | -
3'-nucleotidase (GMP) | H2O + Gp -> Phosphate + Guanosine | cytosol | 3.1.3.6 | dge:Dgeo_0627 or pak:HMPREF0675_4924 | -
2',3'-Cyclic AMP 3'-nucleotidohydrolase | 2',3'-Cyclic AMP + H2O <-> 3'-AMP + H+ | cytosol | 3.1.4.16 | dge:Dgeo_0627 or pak:HMPREF0675_4924 | -
3'-Adenosine monophosphate phosphohydrolase | H2O + 3'-AMP -> Phosphate + Adenosine | cytosol | 3.1.3.6 | dge:Dgeo_0627 or pak:HMPREF0675_4924 | -
3.6.4.9-RXN | H2O + ATP -> ADP + Phosphate + H+ | cytosol | 3.6.1.15, 3.6.1.3, 3.6.1.5 | pav:TIA2EST22_03490 or mez:Mtc_2416 or lfp:Y981_01885 or pak:HMPREF0675_5316 or aaxa:NCTC10138_00241 | -
AMP polynucleotidylexotransferase | PPi -> ATP | cytosol | 2.7.7.19, 2.7.7.48, 2.7.7.6 | pak:HMPREF0675_4881 or pak:HMPREF0675_4938 or pac:PPA1191 or pak:HMPREF0675_4937 | -
Gtp:Rna Guanylyltransferase (Dna-Directed) | PPi -> GTP | cytosol | 2.7.7.48, 2.7.7.6 | pak:HMPREF0675_4881 or pak:HMPREF0675_4938 or pac:PPA1191 or pak:HMPREF0675_4937 | -
GTP diphosphohydrolase (diphosphate-forming) | H2O + GTP -> PPi + 2 H+ + GMP | cytosol | 3.6.1.19, 3.6.1.8 | cst:CLOST_0588 or pak:HMPREF0675_4723 or pac:PPA0543 | -
Adp-Ribose Pyrophosphatase | ADPribose + H2O -> AMP + 2 H+ + ribose-5-phosphate | cytosol | 3.6.1.-, 3.6.1.13, 3.6.1.21 | mta:Moth_1504 | -
1-(5'-Phosphoribosyl)-5-Amino-4-Imidazolecarboxamide:Pyrophosphate Phosphoribosyltransferase | 5-Amino-4-imidazolecarboxyamide + PRPP -> AICAR + PPi + H+ | cytosol | 2.4.2.7 | pak:HMPREF0675_4225 or syf:Synpcc7942_2454 | -
ATP:IDP phosphotransferase | ATP + IDP <-> ADP + ITP | cytosol | 2.7.4.6 | pak:HMPREF0675_3888 | -
Inosine 5'-triphosphate pyrophosphohydrolase | H2O + ITP -> PPi + 2 H+ + IMP | cytosol | 3.6.1.-, 3.6.1.19, 3.6.1.8 | cst:CLOST_0588 or pak:HMPREF0675_4723 or pac:PPA0543 | -
ATP:ADP phosphatransferase | -> | several | - | pak:HMPREF0675_3888 | - Closed in the default model.
Gdp Phosphotransferase | ATP + GDP <-> ADP + GTP | cytosol | 2.7.4.6 | pak:HMPREF0675_3888 | -
Atp:Didp Phosphotransferase | dIDP + ATP <-> dITP + ADP | cytosol | 2.7.4.6 | pak:HMPREF0675_3888 | -
2'-Deoxyinosine-5'-triphosphate pyrophosphohydrolase | dITP + H2O -> dIMP + PPi + 2 H+ | cytosol | 3.6.1.-, 3.6.1.19 | cst:CLOST_0588 or pak:HMPREF0675_4723 or pac:PPA0543 | -
ATP:carbamate phosphotransferase | ADP + 2 H+ + Carbamoylphosphate -> ATP + CO2 + NH3 | cytosol | 2.7.2.2 | pak:HMPREF0675_3646 | -
Adenylokinase | ATP + AMP + H+ <-> 2 ADP | cytosol | 2.7.4.3 | pak:HMPREF0675_4889 | -

Genes: sbag:UW38_C0001G0128, mesp:C1M53_11155, kbs:EPA93_43445, cste:H3L98_02100, pac:PPA0204, sfu:Sfum_2789, pak:HMPREF0675_3789, pak:HMPREF0675_4211, cau:Caur_1621, bch:Bcen2424_6832, pak:HMPREF0675_3843, gen:GM3709_3699, pak:HMPREF0675_3955, pak:HMPREF0675_3001, pak:HMPREF0675_4780, pak:HMPREF0675_3290, pak:HMPREF0675_4775, pak:HMPREF0675_5057, nbv:T478_1341, pak:HMPREF0675_4085, pac:PPA2122, pak:HMPREF0675_5178, pac:PPA0259, pak:HMPREF0675_4225, syf:Synpcc7942_2454, cpaf:C6V80_01395, pav:TIA2EST22_11140, pak:HMPREF0675_5059, brk:CWS35_01960, nio:NITINOP_1277, aol:S58_11700, dvn:HQ394_03370, rop:ROP_09870, pak:HMPREF0675_4538, mmic:RN08_1798, lfs:HFV01_24045, fre:Franean1_6440, aba:Acid345_2395, bof:FQV39_14950, pser:ABRG53_2269, msl:Msil_1887, emx:FKV68_21460, fri:FraEuI1c_6737, tth:TT_C1859, pak:HMPREF0675_4227, pac:PPA1970, orm:HTY61_18995, cub:BJK06_09570, bana:BARAN1_0251, bln:Blon_2163, pac:PPA2097, pak:HMPREF0675_5149, plak:A1s21155_03550, pac:PPA1190, pac:PPA0548, teh:GKE56_16120, pak:HMPREF0675_4753, pra:PALO_01055, pak:HMPREF0675_4140, dge:Dgeo_0627, pak:HMPREF0675_4924, pak:HMPREF0675_5127, pak:HMPREF0675_4825, pac:PPA0708, pac:PPA1767, pav:TIA2EST22_03490, mez:Mtc_2416, lfp:Y981_01885, pak:HMPREF0675_5316, aaxa:NCTC10138_00241, pak:HMPREF0675_4881, pak:HMPREF0675_4938, pac:PPA1191, pak:HMPREF0675_4937, cst:CLOST_0588, pak:HMPREF0675_4723, pac:PPA0543, mta:Moth_1504, opr:Ocepr_0685, pac:PPA1969, pac:PPA1747, pak:HMPREF0675_5058, pak:HMPREF0675_3888, pac:PPA0955, pak:HMPREF0675_4754, pak:HMPREF0675_3646, pak:HMPREF0675_4889, pac:PPA1748, orz:FNH13_05505, pak:HMPREF0675_4821, pak:HMPREF0675_3837, rru:Rru_A0650

Subsystem: Purine metabolism